Toluene degradation in an organism or community that the file does not name
Subsystem of S70_minglc_871_04-11-2021 (andreas-wagner-uzh/community-assembly-2022), a genome-scale metabolic model of an organism or community that the file does not name. It holds 3 reactions.
The model file names no subsystems; reactions are grouped by the subsystem or pathway that their identifiers have in BiGG, VMH, KEGG or MetaCyc, so a group may be only a fragment of its pathway.

1. benzaldehyde:NADP+ oxidoreductase
   H2O + NADP + Benzaldehyde => NADPH + H+ + Benzoate  (cytosol)

2. 3-Hydroxybenzyl-alcohol:NADP+ oxidoreductase
   NADP + 3-Hydroxybenzyl alcohol => NADPH + H+ + 3-Hydroxybenzaldehyde  (cytosol)

3. 3-hydroxybenzaldehyde:NADP+ oxidoreductase
   H2O + NADP + 3-Hydroxybenzaldehyde => NADPH + H+ + 3-Hydroxybenzoate  (cytosol)